One subsystem of E. coli iJR904 (bioasp/meneco-pp), a genome-scale metabolic model of an organism or community that the file does not name: 52 reactions.
The model file names no subsystems; reactions are grouped by the subsystem or pathway that their identifiers have in BiGG, VMH, KEGG or MetaCyc, so a group may be only a fragment of its pathway.

1. ABUTt2
   4-Aminobutanoate [extraorganism] + H+ [extraorganism] → H+ [cytosol] + 4-Aminobutanoate [cytosol]

2. N-acetylneuraminate proton symport
   N-Acetylneuraminate [extraorganism] + H+ [extraorganism] → H+ [cytosol] + N-Acetylneuraminate [cytosol]

3. Acetate reversible transport via proton symport
   Acetate [extraorganism] + H+ [extraorganism] ⇌ Acetate [cytosol] + H+ [cytosol]

4. L alanine reversible transport via proton symport
   ala-L [extraorganism] + H+ [extraorganism] ⇌ H+ [cytosol] + ala-L [cytosol]

5. ASPt2
   asp-L [extraorganism] + H+ [extraorganism] → H+ [cytosol] + asp-L [cytosol]

6. L-asparate transport via proton symport (3 H)
   asp-L [extraorganism] + 3 H+ [extraorganism] → 3 H+ [cytosol] + asp-L [cytosol]

7. Lysine/Cadaverine antiporter
   1,5-Diaminopentane [cytosol] + H+ [extraorganism] + lys-L [extraorganism] → H+ [cytosol] + 1,5-Diaminopentane [extraorganism] + lys-L [cytosol]

8. CHLt2r
   Choline C5H14NO [extraorganism] + H+ [extraorganism] ⇌ Choline C5H14NO [cytosol] + H+ [cytosol]

9. Carnitine/butyrobetaine antiporter
   L-Carnitine [extraorganism] + Gamma-butyrobetaine [cytosol] → Gamma-butyrobetaine [extraorganism] + L-Carnitine [cytosol]

10. Deoxyadenosine transport in via proton symport
   dad-2 [extraorganism] + H+ [extraorganism] → H+ [cytosol] + dad-2 [cytosol]

11. M-diaminopimelic acid ABC transport
   Meso-2,6-Diaminoheptanedioate [extraorganism] + ATP C10H12N5O13P3 [cytosol] + H2O [cytosol] → ADP C10H12N5O10P2 [cytosol] + H+ [cytosol] + Phosphate [cytosol] + Meso-2,6-Diaminoheptanedioate [cytosol]

12. Deoxyinosine transport in via proton symport
   Deoxyinosine [extraorganism] + H+ [extraorganism] → H+ [cytosol] + Deoxyinosine [cytosol]

13. DSERt2r
   H+ [extraorganism] + ser-D [extraorganism] ⇌ H+ [cytosol] + ser-D [cytosol]

14. Deoxyuridine transport in via proton symport
   Deoxyuridine [extraorganism] + H+ [extraorganism] → H+ [cytosol] + Deoxyuridine [cytosol]

15. D lactate transport via proton symport
   H+ [extraorganism] + lac-D [extraorganism] ⇌ H+ [cytosol] + lac-D [cytosol]

16. Ethanol reversible transport via proton symport
   Ethanol [extraorganism] + H+ [extraorganism] ⇌ H+ [cytosol] + Ethanol [cytosol]

17. Formate transport via diffusion
   Formate [extraorganism] ⇌ Formate [cytosol]

18. Fructose transport via PEP:Pyr PTS (f6p generating)
   D-Fructose [extraorganism] + Phosphoenolpyruvate [cytosol] → Pyruvate [cytosol] + D-Fructose 6-phosphate [cytosol]

19. L-fucose transport via proton symport
   fuc-L [extraorganism] + H+ [extraorganism] ⇌ H+ [cytosol] + fuc-L [cytosol]

20. Glyceraldehyde facilitated diffusion
   D-Glyceraldehyde [extraorganism] ⇌ D-Glyceraldehyde [cytosol]

21. Glycolate transport via proton symport, reversible
   Glycolate C2H3O3 [extraorganism] + H+ [extraorganism] ⇌ H+ [cytosol] + Glycolate C2H3O3 [cytosol]

22. Glycerol transport via channel
   Glycerol [cytosol] ⇌ Glycerol [extraorganism]

23. Guanosine transport in via proton symport
   Guanosine [extraorganism] + H+ [extraorganism] → H+ [cytosol] + Guanosine [cytosol]

24. H2O transport via diffusion
   H2O [extraorganism] ⇌ H2O [cytosol]

25. Potassium reversible transport  via proton symport
   H+ [extraorganism] + Potassium [extraorganism] ⇌ H+ [cytosol] + Potassium [cytosol]

26. Lactose transport via proton symport
   H+ [extraorganism] + Lactose C12H22O11 [extraorganism] ⇌ H+ [cytosol] + Lactose C12H22O11 [cytosol]

27. L lactate reversible transport via proton symport
   H+ [extraorganism] + lac-L [extraorganism] ⇌ H+ [cytosol] + lac-L [cytosol]

28. Maltotetraose transport via ABC system, EC 3.6.3
   ATP C10H12N5O13P3 [cytosol] + H2O [cytosol] + Maltotetraose [extraorganism] → ADP C10H12N5O10P2 [cytosol] + H+ [cytosol] + Maltotetraose [cytosol] + Phosphate [cytosol]

29. Malate transport via proton symport (2 H)
   2 H+ [extraorganism] + mal-L [extraorganism] → 2 H+ [cytosol] + mal-L [cytosol]

30. Malate transport via proton symport (3 H)
   3 H+ [extraorganism] + mal-L [extraorganism] → 3 H+ [cytosol] + mal-L [cytosol]

31. Mannose-6-phosphate transport via phosphate antiport
   D-Mannose 6-phosphate [extraorganism] + 2 Phosphate [cytosol] → 2 Phosphate [extraorganism] + D-Mannose 6-phosphate [cytosol]

32. Melibiose transport in via symport
   H+ [extraorganism] + Melibiose C12H22O11 [extraorganism] → H+ [cytosol] + Melibiose C12H22O11 [cytosol]

33. NACUP
   Nicotinate [extraorganism] → Nicotinate [cytosol]

34. Sodium proton antiporter  HNA is 11
   H+ [extraorganism] + Sodium [cytosol] ⇌ H+ [cytosol] + Sodium [extraorganism]

35. Ammonia reversible transport
   Ammonium [extraorganism] ⇌ Ammonium [cytosol]

36. NMN permease
   NMN C11H14N2O8P [extraorganism] → NMN C11H14N2O8P [cytosol]

37. NMN transport via NMN glycohydrolase, EC 3.2.2.14
   H2O [cytosol] + NMN C11H14N2O8P [extraorganism] → H+ [cytosol] + Alpha-D-Ribose 5-phosphate [cytosol] + Nicotinamide [cytosol]

38. O2 transport  diffusion
   O2 [extraorganism] ⇌ O2 [cytosol]

39. Phosphate reversible transport via symport
   H+ [extraorganism] + Phosphate [extraorganism] ⇌ H+ [cytosol] + Phosphate [cytosol]

40. Pantothenate sodium symporter
   Sodium [extraorganism] + (R)-Pantothenate [extraorganism] → Sodium [cytosol] + (R)-Pantothenate [cytosol]

41. Na+/Proline-L symporter
   Sodium [extraorganism] + pro-L [extraorganism] → pro-L [cytosol] + Sodium [cytosol]

42. Putrescine/ornithine antiporter
   Ornithine [cytosol] + Putrescine [extraorganism] ⇌ Putrescine [cytosol] + Ornithine [extraorganism]

43. PTRCt2r
   H+ [extraorganism] + Putrescine [extraorganism] ⇌ Putrescine [cytosol] + H+ [cytosol]

44. L-serine via sodium symport
   Sodium [extraorganism] + ser-L [extraorganism] → Sodium [cytosol] + ser-L [cytosol]

45. Succinate transport via proton symport (2 H)
   2 H+ [extraorganism] + Succinate [extraorganism] → Succinate [cytosol] + 2 H+ [cytosol]

46. Succintate transport via proton symport (3 H)
   3 H+ [extraorganism] + Succinate [extraorganism] → Succinate [cytosol] + 3 H+ [cytosol]

47. THMDt2r
   H+ [extraorganism] + Thymidine C10H14N2O5 [extraorganism] ⇌ Thymidine C10H14N2O5 [cytosol] + H+ [cytosol]

48. L-threonine  via sodium symport
   Sodium [extraorganism] + thr-L [extraorganism] → thr-L [cytosol] + Sodium [cytosol]

49. URAt2r
   H+ [extraorganism] + Uracil [extraorganism] ⇌ H+ [cytosol] + Uracil [cytosol]

50. Urea transport via facilitate diffusion
   Urea CH4N2O [extraorganism] ⇌ Urea CH4N2O [cytosol]

51. Xanthine reversible transport
   Xanthine [extraorganism] ⇌ Xanthine [cytosol]

52. XTSNt2r
   H+ [extraorganism] + Xanthosine [extraorganism] ⇌ H+ [cytosol] + Xanthosine [cytosol]

Subsystem: Transport, extracellular